PneurophiliaMK1 (maureencarey/paradigm): genome-scale metabolic model of an organism or community that the file does not name
File gf_no_ortho_PneurophiliaMK1.xml in the GitHub repository maureencarey/paradigm.

The model has 825 reactions, 777 metabolites and 173 genes. Metabolites by compartment: cytoplasm 575, extracellular 137, periplasm 39, cytosol 13, mitochondrion 6, thylakoid 4, golgi apparatus 3.
The model file names no subsystems; reactions are grouped by the subsystem or pathway that their identifiers have in BiGG, VMH, KEGG or MetaCyc, so a group may be only a fragment of its pathway.

Subsystems (reactions, genes):
- Exchange and demand reactions: 165, 0
- Glycerolipid metabolism: 72, 4
- Transport, extracellular: 63, 7
- Transport, Inner Membrane: 46, 7
- Transport: 45, 14
- Nucleotide Salvage Pathway: 41, 23
- Glycerophospholipid metabolism: 39, 9
- Cofactor and Prosthetic Group Biosynthesis: 28, 19
- tRNA charging: 20, 31
- Glycolysis / Gluconeogenesis: 19, 15
- Cell Envelope Biosynthesis: 18, 5
- Lipopolysaccharide Biosynthesis / Recycling: 17, 4
- Alternate Carbon Metabolism: 16, 14
- Phospholipid Biosynthesis: 13, 9
- Reactions with no subsystem: 12, 1
- Peptide metabolism: 12, 0
- Valine, leucine and isoleucine degradation: 10, 3
- Oxidative Phosphorylation: 9, 7
- Glycine and Serine Metabolism: 8, 4
- Fatty Acid Metabolism: 8, 2
- Nucleotide Metabolism: 8, 4
- Pentose phosphate pathway: 7, 6
- Fatty acid elongation: 6, 1
- Pyruvate metabolism: 5, 5
- Cysteine Metabolism: 5, 4
- Purine metabolism: 5, 2
- Glycine, serine and threonine metabolism: 5, 5
- Fatty acid activation: 4, 1
- Methylglyoxal Metabolism: 3, 2
- Methionine Metabolism: 3, 3
- Alanine and Aspartate Metabolism: 3, 4
- Glutathione metabolism: 3, 1
- Pyrimidine metabolism: 3, 3
- Propanoate metabolism: 3, 2
- Energy Metabolism: 3, 1
- Starch and sucrose metabolism: 3, 3
- Fructose and mannose metabolism: 3, 2
- Arginine and proline metabolism: 3, 3
- Anaplerotic Reactions: 3, 1
- Folate biosynthesis: 3, 1
- Glycoprotein Metabolism: 3, 2
- Glutamate metabolism: 2, 2
- Biomass and maintenance functions: 2, 5
- Aminosugars metabolism: 2, 2
- Arabinose Metabolism: 2, 1
- Drug metabolism - cytochrome P450: 2, 1
- Purine and Pyrimidine Biosynthesis: 2, 4
- Carbohydrates and related molecules: 2, 1
- Threonine and Lysine Metabolism: 2, 1
- Quinone Biosynthesis: 2, 3
- One carbon pool by folate: 2, 1
- Inorganic Ion Transport and Metabolism: 2, 2
- Carotenoid biosynthesis: 2, 1
- Vitamin B6 metabolism: 2, 0
- Glyoxylate Metabolism: 2, 0
- Nitrogen metabolism: 2, 0
- Glucan Metabolism: 2, 0
- Folate Metabolism: 1, 1
- Teichoic acid biosynthesis: 1, 1
- Gluconeogenesis: 1, 1
- Glycerolipid Synthesis: 1, 1
- Lipids: 1, 1
- Membrane Lipid Metabolism: 1, 2
- Tyrosine, Tryptophan, and Phenylalanine Metabolism: 1, 1
- ROS Detoxification: 1, 1
- Cofactor and Prosthetic Group Metabolism: 1, 1
- Pentose and glucuronate interconversions: 1, 1
- Riboflavin metabolism: 1, 1
- Nucleotides: 1, 1
- Xylose Metabolism: 1, 1
- tRNA Metabolism: 1, 1
- Amino sugar and nucleotide sugar metabolism: 1, 1
- Complex Alcohol Metabolism: 1, 1
- GlycolysisGluconeogenesis: 1, 1
- TCA cycle: 1, 1
- Sphingolipid metabolism: 1, 2
- Lipid & Cell Wall Metabolism: 1, 1
- Nitrite metabolism: 1, 1
- Translation: 1, 1
- Central Metabolism: 1, 1
- N-Glycan biosynthesis: 1, 1
- Alternate Carbon, Butanediol Metabolism: 1, 2
- Glycolysis/Gluconeogensis/Butanoate metabolism: 1, 0
- Amino acids and related molecules: 1, 0
- SUC transport: 1, 0
- Phosphoglycerolipid metabolism: 1, 0
- Redox Metabolism: 1, 0
- Selenoamino acid metabolism: 1, 0
- Pyruvate metabolism;Glyoxylate metabolism: 1, 0
- Transport, ABC system: 1, 1
- Glycolysis / Gluconeogenesis;Alanine and aspartate metabolism: 1, 2
- Porphyrin and chlorophyll metabolism: 1, 1
- Pentose phosphate pathway;Carbon fixation: 1, 1
- Carbon fixation: 1, 1
- Intracellular demand: 1, 0
- Butanoate metabolism: 1, 0
- Amino acid metabolism: Proline and Arginine metabolism: 1, 0
- Nicotinate and nicotinamide metabolism: 1, 0
- Transport, mitochondria: 1, 0
- Amino acid metabolism: Alanine, Aspartate and Glutamate metabolism: 1, 0
- Photorespiration/Glyoxylate Degredation: 1, 0
- Glyoxylate and dicarboxylate metabolism: 1, 0
- Amino acid metabolism: Histidine metabolism: 1, 0
- Pyridoxine Metabolism: 1, 0
- Nucleotides and nucleic acids: 1, 0

Biomass reaction generic_biomass: 0.1364 L-Alanine [cytoplasm] + 0.1349 L-Arginine [cytoplasm] + 0.6245 L-Asparagine [cytoplasm] + 0.2994 L-Aspartate [cytoplasm] + 60.01 ATP [cytoplasm] + 0.0674 L-Cysteine [cytoplasm] + 0.1353 L-Glutamine [cytoplasm] + 0.3505 L-Glutamate [cytoplasm] + 0.1827 Glycine [cytoplasm] + 0.1063 L-Histidine [cytoplasm] + 0.3566 L-Isoleucine [cytoplasm] + 0.3405 L-Leucine [cytoplasm] + 0.5124 L-Lysine [cytoplasm] + 0.1019 L-Methionine [cytoplasm] + 0.1823 L-Phenylalanine [cytoplasm] + 0.1085 L-Proline [cytoplasm] + 0.3055 L-Serine [cytoplasm] + 0.2045 L-Threonine [cytoplasm] + 0.02095 L-Tryptophan [cytoplasm] + 0.1379 L-Tyrosine [cytoplasm] + 0.203 L-Valine [cytoplasm] => 59.81 ADP [cytoplasm] + biomass [cytosol] + 59.81 H+ [cytoplasm] + 59.806 Phosphate [cytoplasm]

Biomass reaction protein aggregate reaction for biomass: 0.1364 L-Alanyl-tRNA(Ala) [cytoplasm] + 0.1349 L-Arginyl-tRNA(Arg) [cytoplasm] + 0.6245 L-Asparaginyl-tRNA(Asn) [cytoplasm] + 0.2994 L-Aspartyl-tRNA(Asp) [cytoplasm] + 0.0674 L-Cysteinyl-tRNA(Cys) [cytoplasm] + 0.1 N Formylmethionyl tRNA [cytosol] + 0.1353 L-Glutaminyl-tRNA(Gln) [cytoplasm] + 0.3505 L-Glutamyl-tRNA(Glu) [cytoplasm] + 0.1827 Glycyl-tRNA(Gly) [cytoplasm] + 0.1063 L-Histidyl-tRNA(His) [cytoplasm] + 0.3566 L-Isoleucyl-tRNA(Ile) [cytoplasm] + 0.3405 L-Leucyl-tRNA(Leu) [cytoplasm] + 0.5124 L-Lysine-tRNA (Lys) [cytoplasm] + 0.1019 L-Methionyl-tRNA (Met) [cytoplasm] + 0.1823 L-Phenylalanyl-tRNA(Phe) [cytoplasm] + 0.1085 L-Prolyl-tRNA(Pro) [cytoplasm] + 0.3055 L-Seryl-tRNA(Ser) [cytoplasm] + 0.2045 L-Threonyl-tRNA(Thr) [cytoplasm] + 0.02095 L-Tryptophanyl-tRNA(Trp) [cytoplasm] + 0.1379 L-Tyrosyl-tRNA(Tyr) [cytoplasm] + 0.203 L-Valyl-tRNA(Val) [cytoplasm] => protein [cytosol]